AGORA2 Escherichia coli P0302293 9: Nucleotide salvage pathway
Organism: Escherichia coli P0302293 9
4 reactions and 4 genes.

reaction | equation | compartment | EC | gene rule | PMID
ADPT: Adenine Phosphoribosyltransferase | Adenine + 5-Phospho-alpha-D-ribose 1-diphosphate => AMP + Diphosphate | cytosol | 2.4.2.7, 2.4.2.8 | ECP03022939_RS02430 | -
GUAPRT: Guanine Phosphoribosyltransferase | Guanine + 5-Phospho-alpha-D-ribose 1-diphosphate => GMP + Diphosphate | cytosol | 2.4.2.22, 2.4.2.7, 2.4.2.8 | ECP03022939_RS00610 or ECP03022939_RS01365 | -
HXPRT: Hypoxanthine Phosphoribosyltransferase (Hypoxanthine) | Hypoxanthine + 5-Phospho-alpha-D-ribose 1-diphosphate => IMP + Diphosphate | cytosol | 2.4.2.8 | ECP03022939_RS00610 | -
UPPRT: uracil phosphoribosyltransferase | 5-Phospho-alpha-D-ribose 1-diphosphate + uracil => Diphosphate + UMP | cytosol | 2.4.2.9 | unknown gene and ECP03022939_RS12275 | -